Reactions with no subsystem in Bifidobacteriaceae bacterium NR016
Subsystem of 2026093.4 (emmamglass/bacterialvaginosis_interactions), a genome-scale metabolic model of Bifidobacteriaceae bacterium NR016. It holds 91 reactions and 42 genes.
Identifiers like pmob:HG718_01310 are KEGG genes, often of other species, which seem to stand in for this genome's matching genes.

1. ATP:adenylylsulfate 3'-phosphotransferase, EC 2.7.1.25
   Adenylylselenate + ATP <-> 3'-Phosphoadenylylselenate + ADP + H+  (cytosol)
   Genes: pmob:HG718_01310 or rpe:RPE_1761 or pcay:FRD00_13355 or nio:NITINOP_1277 or rpd:RPD_1153

2. Alpha-Amylase, Amy3, Putative / 1,4-Alpha-D-Glucan Glucanohydrolase, Putative, EC 3.2.1.1
   Starch <-> Dextrin  (cytosol)
   Genes: lfb:C1X05_08485 or gva:HMPREF0424_0609 or gva:HMPREF0424_1294

3. Os03g0599800 protein, EC 5.4.99.30
   UDP-L-arabinofuranose <-> UDP-L-arabinose  (cytosol)
   Genes: lacy:A4V08_23345 or gva:HMPREF0424_1179

4. O3-Acetyl-L-serine acetate-lyase (adding hydrogen sulfide), EC 2.5.1.47, 2.5.1.49
   H2S2O3 + O-Acetyl-L-serine + trdrd <-> Acetate + Sulfite + L-Cysteine + H+ + trdox  (cytosol)
   Genes: gva:HMPREF0424_0549 or pfla:Pflav_073950 or gva:HMPREF0424_0640

5. Hydrogen Sulfide Nadp Oxidoreductase
   3 H2O + NADP + H2S <-> NADPH + 5 H+ + Sulfite  (cytosol)

6. Protein biosynthesis
   0.05 L-Histidine + 0.5 L-Alanine + 0.25 L-Arginine + 0.5 L-Asparagine + 0.5 L-Aspartate + 0.05 L-Cysteine + 0.25 L-Glutamine + 0.5 L-Glutamate + 0.5 Glycine + 0.5 L-Isoleucine + 0.5 L-Leucine + 0.5 L-Lysine + 0.25 L-Methionine + 0.5 L-Phenylalanine + 0.25 L-Proline + 0.5 L-Serine + 0.5 L-Threonine + 0.05 L-Tryptophan + 0.25 L-Tyrosine + 0.5 L-Valine + H2O + 20 ATP -> Protein biosynthesis + 20 ADP + 20 Phosphate  (cytosol)

7. Biomass Reaction
   0.4 Protein biosynthesis + 0.15 RNA transcription + 0.05 DNA replication + 0.05 Lipid + 0.2 Cell Wall polymer + 0.2 Cofactor Pool + 20 H2O + 20 ATP -> Biomass + 20 ADP + 20 Phosphate  (cytosol)

8. Pled, EC 2.7.7.65
   2 GTP <-> cdiGMP + 2 PPi + 2 H+  (cytosol)
   Genes: gba:J421_2715 or pcay:FRD00_28285 or mbu:Mbur_1899 or bmx:BMS_2753 or arp:NIES39_J01280 or cpaf:C6V80_04745

9. CTP:tRNA cytidylyltransferase, EC 2.7.7.72
   tRNA with a 3' cytidine + CTP <-> tRNA with a 3' CC + PPi + H+  (cytosol)
   Genes: pwo:UX70_C0001G1001 or chu:CHU_2535

10. ATP:tRNA adenylyltransferase, EC 2.7.7.72
   tRNA with a 3' CC + ATP <-> tRNA with a 3' CCA end + PPi + H+  (cytosol)
   Genes: pwo:UX70_C0001G1001 or chu:CHU_2535

11. Atp:L-Selenomethione S-Adenosyltransferase, EC 2.5.1.6
   H2O + ATP + Selenomethionine <-> Se-Adenosylselenomethionine + Phosphate + PPi + H+  (cytosol)
   Genes: gva:HMPREF0424_0913 or geq:CG018_04705

12. N-Acetylmuramoyl-Ala amidohydrolase, EC 3.5.1.28
   N-Acetylmuramoyl-Ala + H2O <-> N-Acetyl-D-muramoate + L-Alanine  (cytosol)
   Genes: lcu:PL11_004855 or lagl:BEN83_03485 or cth:Cthe_0605 or aur:HMPREF9243_1865

13. aminopeptidase (ala-gln)
   L-ala-L-gln + H2O <-> L-Alanine + L-Glutamine  (cytosol)

14. aminopeptidase (met-ala)
   L-met-L-ala + H2O <-> L-Alanine + L-Methionine  (cytosol)

15. aminopeptidase (ala-leu)
   L-ala-L-leu + H2O <-> L-Alanine + L-Leucine  (cytosol)

16. aminopeptidase (ala-his)
   L-ala-L-his + H2O <-> L-Alanine + L-Histidine  (cytosol)

17. para-aminobenzoate synthetase component II
   L-Glutamine + Chorismate -> Pyruvate + L-Glutamate + H+ + ABEE  (cytosol)

18. (S)-2-Acetolactate pyruvate-lyase (carboxylating), EC 2.2.1.6
   2-Hydroxyethyl-ThPP + Pyruvate <-> (2S)-2-hydroxy-2-methyl-3-oxobutanoate + TPP  (cytosol)
   Genes: gva:HMPREF0424_1043

19. (S)-2-Aceto-2-hydroxybutanoate pyruvate-lyase (carboxylating), EC 2.2.1.6
   2-Oxobutyrate + 2-Hydroxyethyl-ThPP <-> 2-Aceto-2-hydroxybutanoate + TPP  (cytosol)
   Genes: gva:HMPREF0424_1043

20. 2-Acetolactate pyruvate-lyase (carboxylating), EC 2.2.1.6
   Pyruvate + 2-Hydroxyethyl-ThPP <-> TPP + ALCTT  (cytosol)
   Genes: gva:HMPREF0424_1043

21. Pyruvate Oxidase (2)
   H2O + 1.5 O2 + Phosphate + Pyruvate + H+ <-> CO2 + 2 H2O2 + Acetylphosphate  (cytosol)

22. Cofactor Pool
   0.005 Ca2+ + 0.005 BIOT + 0.005 PAN + 0.005 Pyridoxol + 0.005 Folate + 0.005 Nicotinamide + 0.005 ABEE + 0.005 Riboflavin + 0.005 Thiamin + 0.005 Co2+ + 0.005 Mn2+ + 0.005 Mg + 0.005 Na+ + 0.005 Fe2+ + 0.005 K+ + 0.005 Cl- + 0.005 Acetyl-CoA + 0.0005 CoA + 0.0005 FAD + 0.005 NAD + 0.005 NADH + 0.005 NADP + 0.005 NADPH + 0.005 ATP + 0.005 ADP + 0.5 Phosphate + 0.005 PPi + 0.005 GTP + 0.005 GDP -> Cofactor Pool  (cytosol)

23. biotin carboxylase, EC 6.3.4.14
   ATP + H2CO3 + Holo-[carboxylase] <-> Carboxybiotin-carboxyl-carrier protein + ADP + Phosphate + H+  (cytosol)
   Genes: gva:HMPREF0424_1199

24. dTDPglucose 4-epimerase, EC 5.1.3.2
   dTDPglucose <-> dTDP-galactose  (cytosol)
   Genes: gva:HMPREF0424_1119

25. R05617_c
   14 Farnesylfarnesylgeraniol + 37 1-4-Dihydroxy-2-naphthoate <-> 47 2dmmq7 + 27 CO2 + 14 PPi + 135 H+  (cytosol)
   Genes: gva:HMPREF0424_0615

26. ATP:N-acetyl-D-glucosamine 1-phosphotransferase, EC 2.7.1.162
   ATP + N-Acetyl-beta-D-glucosamine <-> 2-acetamido-2-deoxy-1-O-phosphonato-alpha-D-glucopyranose + ADP + H+  (cytosol)
   Genes: mro:MROS_1678

27. Cyanoglycoside glucohydrolase, EC 3.2.1.21
   Cyanoglycoside + H2O <-> Cyanohydrin + D-Glucose  (cytosol)
   Genes: now:GBF35_11770 or noa:BKM31_32915

28. B-Galactosidase, EC 3.2.1.108, 3.2.1.23
   Galactose + D-Glucose -> LACT + H2O  (cytosol)
   Genes: bbf:BBB_0459

29. Monocarboxylic acid amide amidohydrolase, EC 3.5.1.4
   Monocarboxylic acid amide + H2O <-> Carboxylic acid + NH3  (cytosol)
   Genes: lagg:B0E33_10030

30. tRNA-guanine:queuine tRNA-ribosyltransferase, EC 2.4.2.29
   Base Q + tRNA guanine <-> tRNA queuine + Guanine  (cytosol)
   Genes: gva:HMPREF0424_1343

31. Fructokinase, EC 2.7.1.1, 2.7.1.4
   ATP + D-Fructose <-> ADP + H+ + D-fructose-6-phosphate  (cytosol)
   Genes: gva:HMPREF0424_0462

32. Glucose 6-Phosphate Dehydrogenase (G6P-A), EC 1.1.1.49
   NADP + 6-O-phosphonato-alpha-D-glucopyranose <-> NADPH + H+ + 6-phospho-D-glucono-1-5-lactone  (cytosol)
   Genes: gva:HMPREF0424_0185

33. RNA transcription
   0.5 CTP + 0.5 UTP + 2 ATP + 0.5 GTP + H2O -> RNA transcription + 2 ADP + 2 Phosphate + PPi  (cytosol)

34. aminopeptidase (pro-gly), EC 3.4.11.2
   L-Prolinylglycine + H2O -> Glycine + 2 H+ + L-Proline  (cytosol)

35. Threonine dehydrogenase
   Acetyl-CoA + Glycine + H2 -> CoA + L-Threonine  (cytosol)

36. Sodium Pump, EC 3.6.3.9, 7.2.2.l
   H2O [extracellular] + 2 K+ [extracellular] + ATP [cytosol] + 3 Na+ [extracellular] <-> 2 K+ [cytosol] + ADP [cytosol] + Phosphate [cytosol] + H+ [cytosol] + 3 Na+ [cytosol]

37. DNA replication
   TTP + dATP + 0.5 dCTP + 0.5 dGTP + 4 ATP + H2O -> DNA replication + 4 ADP + 4 Phosphate + PPi  (cytosol)

38. L-aspartate oxidase
   FAD + L-Aspartate + Glycerone-phosphate -> Quinolinate + 2 H2O + Phosphate + H+ + FADH2  (cytosol)

39. Nicotinate Nucleotide Pyrophosphate Phosphoribosyltransferase Carboxylating
   H+ + 5 PRPP + 3 Quinolinate -> 6 PPi + 13 CO + 3 Nicotinate ribonucleotide  (cytosol)

40. myristoyl-glycerol-3-phosphate O-acyltransferase, EC 2.3.1.15
   Glycerol-3-phosphate + Myristoyl-CoA <-> 1-tetradecanoyl-sn-glycerol 3-phosphate + CoA  (cytosol)

41. myristoyl-1-acylglycerol-3-phosphate O-acyltransferase, EC 2.3.1.51
   H+ + Myristoyl-CoA + 1-tetradecanoyl-sn-glycerol 3-phosphate <-> CoA + 1,2-ditetradecanoyl-sn-glycerol 3-phosphate  (cytosol)

42. CDP-Diacylglycerol pyrophostatase (n-C14:0), EC 3.6.1.26
   CDP-1,2-ditetradecanoylglycerol + H2O <-> 1,2-ditetradecanoyl-sn-glycerol 3-phosphate + CMP + H+  (cytosol)

43. diacylglycerol kinase (n-C14:0), EC 2.7.1.107
   ATP + 1,2-Diacyl-sn-glycerol ditetradecanoyl <-> ADP + 1,2-ditetradecanoyl-sn-glycerol 3-phosphate  (cytosol)

44. Teichoic acid biosynthesis
   CDPglycerol + N-Acetyl-beta-D-mannosaminyl-1,4-N-acetyl-D- glucosaminyldiphosphoundecaprenol -> Teichoic acid + CMP  (cytosol)

45. Gram positive cell wall biosynthesis
   0.05 Teichoic acid + 1.5 generic peptidoglycan (mass) -> Cell Wall polymer  (cytosol)

46. Myristicoyl-CoA desaturase (n-C14:0CoA -> n-C14:1CoA)
   NADPH + O2 + 2 H+ + Myristoyl-CoA <-> 2 H2O + NADP + Tetradecenoyl-CoA  (cytosol)

47. Fatty acid oxidation (double bond on odd num. carbon), peroxisomal
   Tetradecenoyl-CoA + 6 H2O + 6 NAD + 5 O2 + 6 CoA <-> 6 NADH + 7 Acetyl-CoA + 5 H2O2 + 7 H+  (cytosol)

48. fatty acid oxidation (tetradecansoyl-CoA), peroxisomal
   3 H2O + 3 NAD + 3 O2 + 3 CoA + Lignoceroyl-CoA <-> 3 NADH + 3 Acetyl-CoA + 3 H2O2 + 3 H+ + strcoa  (cytosol)

49. stearoyl-1-acylglycerol-3-phosphate O-acyltransferase, EC 2.3.1.51
   strcoa + 1-octadecanoyl-sn-glycerol 3-phosphate + H+ <-> 1,2-dioctadecanoyl-sn-glycerol 3-phosphate + CoA  (cytosol)

50. cardiolipin hydrolase (periplasm, n-C18:0)
   cardiolipin tetraoctadecanoyl + H2O <-> 1,2-dioctadecanoyl-sn-glycerol 3-phosphate + Phosphatidylglycerol dioctadecanoyl  (cytosol)

51. cardiolipin synthase (periplasmic, n-C18:0)
   2 Phosphatidylglycerol dioctadecanoyl <-> cardiolipin tetraoctadecanoyl + Glycerol  (cytosol)

52. Lipid composition
   0.005 Phosphatidylglycerophosphate ditetradecanoyl + 0.005 Phosphatidylglycerophosphate dihexadecanoyl + 0.005 Diglucosyl-1,2 dipalmitoylglycerol + 0.005 Diglucosyl-1,2 dimyristoylglycerol + 0.005 Monoglucosyl-1,2 dipalmitoylglycerol + 0.005 Monoglucosyl-1,2 dimyristoylglycerol + 0.005 Phosphatidylglycerol dioctadecanoyl -> Lipid  (cytosol)

53. Hydrogen-sulfide:ferredoxin oxidoreductase, EC 1.8.7.1
   3 H2O + Selenide + 6 Oxidizedferredoxin <-> 7 H+ + Selenite + 6 Reducedferredoxin  (cytosol)

54. Hydrogen selenide:NADP+ oxidoreductase, EC 1.8.1.2
   3 H2O + 3 NADPH + Selenide <-> 3 NADP + 10 H+ + Selenite  (cytosol)

55. AcylCarrierProteinSynthase
   H2O + CoA -> Adenosine 3-5-bisphosphate + 2 H+ + Phosphopantetheine  (cytosol)

56. 3'(2'),5'-BISPHOSPHATE-NUCLEOTIDASE-RXN, EC 3.1.3.7
   H2O + Adenosine 3-5-bisphosphate -> Phosphate + AMP  (cytosol)
   Genes: dal:Dalk_2742 or gva:HMPREF0424_0442 or kst:KSMBR1_2007

57. UTP:D-fructose-6-phosphate 1-phosphotransferase, EC 2.7.1.11
   UTP + 6-O-phosphonato-beta-D-fructofuranose <-> UDP + H+ + 1,6-di-O-phosphonato-beta-D-fructofuranose  (cytosol)

58. Utp-Monosaccharide-1-Phosphate Uridylyltransferase, EC 2.7.7.64
   UTP + N-Acetyl-D-glucosamine1-phosphate <-> PPi + UDP-N-acetyl-D-mannosamine  (cytosol)

59. Decaprenyl diphosphate synthase
   7 Isopentenyldiphosphate + Farnesyldiphosphate <-> (E,E,E,E,E,E,E,Z,Z) Decaprenyl diphosphate + 7 PPi + 7 H+  (cytosol)

60. undecaprenyl-diphosphate synthase
   (E,E,E,E,E,E,E,Z,Z) Decaprenyl diphosphate + Isopentenyldiphosphate <-> PPi + H+ + Bactoprenyl diphosphate  (cytosol)

61. RXN-12641, EC 1.1.1.-
   DIHYDRO-SPHINGOSINE + NAD <-> 3-Dehydrosphinganine + NADH + H+  (cytosol)

62. myristoyl-UDP-glucosyltransferase (monoglucosyl)
   1,2-Diacyl-sn-glycerol ditetradecanoyl + UDP-glucose <-> UDP + Monoglucosyl-1,2 dimyristoylglycerol  (cytosol)

63. myristoyl-UDP-glucosyltransferase (diglucosyl)
   UDP-glucose + Monoglucosyl-1,2 dimyristoylglycerol <-> UDP + Diglucosyl-1,2 dimyristoylglycerol  (cytosol)

64. 5',5'''-P-1,P-4-tetraphosphate phosphorylase
   ADP + GTP + H+ <-> H2O + Phosphate + AppppA  (cytosol)

65. Ornithine Ketoacid Aminotransferase, EC 2.6.1.13
   Ornithine + p-hydroxyphenylpyruvate <-> L-Tyrosine + L-Glutamate5-semialdehyde  (cytosol)

66. fatty-acid--CoA ligase (n-C24:0), peroxisomal
   tetracosanoate + ATP + CoA -> Lignoceroyl-CoA + PPi + AMP + H+  (cytosol)

67. UDP-N-acetylmuramate:L-alanyl-gamma-D-glutamyl-meso-diaminopimelate-D-alanine ligase
   ATP + UDP-MurNAc + L-alanine-D-glutamate-meso-2,6-diaminoheptanedioate-D-alanine <-> ADP + Phosphate + H+ + UDP-N-acetylmuramoyl-L-alanyl-D-gamma-glutamyl-meso-2,6-diaminopimelate-D-alanine  (cytosol)

68. UDP-N-acetylmuramoyl-L-alanyl-D-gamma-glutamyl-meso-2,6-diaminopimelate-D-alanine L,D-carboxypeptidase
   UDP-N-acetylmuramoyl-L-alanyl-D-gamma-glutamyl-meso-2,6-diaminopimelate-D-alanine + H2O <-> D-Alanine + UDP-N-acetylmuramoyl-L-alanyl-D-gamma-glutamyl-meso-2-6-diaminopimelate  (cytosol)

69. Glycerol-3-Phosphate: Acyl-Coa Acyltransferase (16:0), EC 2.3.1.15
   H+ + Glycerol-3-phosphate + Palmitoyl-CoA <-> CoA + 1-hexadecanoyl-sn-glycerol 3-phosphate  (cytosol)

70. palmitoyl-1-acylglycerol-3-phosphate O-acyltransferase, EC 2.3.1.51
   1-hexadecanoyl-sn-glycerol 3-phosphate + Palmitoyl-CoA <-> 1,2-dihexadecanoyl-sn-glycerol 3-phosphate + CoA  (cytosol)

71. diacylglycerol kinase (n-C16:0), EC 2.7.1.107
   1,2-Diacyl-sn-glycerol dihexadecanoyl + ATP <-> ADP + 1,2-dihexadecanoyl-sn-glycerol 3-phosphate  (cytosol)

72. CDP-Diacylglycerol pyrophostatase (n-C16:0), EC 3.6.1.26
   CDP-1,2-dihexadecanoylglycerol + H2O <-> CMP + H+ + 1,2-dihexadecanoyl-sn-glycerol 3-phosphate  (cytosol)

73. Phosphatidylglycerol synthase (n-C16:0), EC 2.7.8.5
   CDP-1,2-dihexadecanoylglycerol + Glycerol-3-phosphate <-> CMP + Phosphatidylglycerophosphate dihexadecanoyl  (cytosol)

74. Fructoselysine Kinase
   ATP + fructoselysine <-> ADP + fructoselysine Phosphate  (cytosol)

75. Fructoselysine phosphate deglycase
   fructoselysine Phosphate + H2O <-> L-Lysine + H+ + D-glucose-6-phosphate  (cytosol)

76. SPHINGANINE-KINASE-RXN, EC 2.7.1.91
   ATP + DIHYDRO-SPHINGOSINE <-> ADP + H+ + Sphinganine 1-phosphate  (cytosol)

77. Biotin synthase
   Dethiobiotin + H2O + ATP + 2 NAD + H2S -> 2 NADH + PPi + AMP + 3 H+ + BIOT  (cytosol)

78. protoporphyrinogen oxidase anaerobic
   ProtoporphyrinogenIX <-> 6 H+ + Protoporphyrin  (cytosol)

79. Protoporphyrinogen oxidase, EC 1.3.3.4
   3 O2 + 6 H+ + ProtoporphyrinogenIX <-> 6 H2O + Protoporphyrin  (cytosol)

80. rxn41598_c, EC 1.18.6.2
   40 H2O + 40 ATP + N2 + 12 Reduced-ferredoxins <-> 40 ADP + 40 Phosphate + 2 NH3 + 26 H+ + 3 H2 + 12 Oxidized-ferredoxins  (cytosol)

81. palmitoyl-UDP-glucosyltransferase (monoglucosyl)
   UDP-glucose + 1,2-Diacyl-sn-glycerol dihexadecanoyl <-> UDP + Monoglucosyl-1,2 dipalmitoylglycerol  (cytosol)

82. palmitoyl-UDP-glucosyltransferase (diglucosyl)
   UDP-glucose + Monoglucosyl-1,2 dipalmitoylglycerol <-> UDP + Diglucosyl-1,2 dipalmitoylglycerol  (cytosol)

83. Pyridoxal 5'-Phosphate Synthase (Glutamine Hydrolyzing), EC 4.3.3.6
   NH3 + ribose-5-phosphate + Glyceraldehyde3-phosphate -> 4 H2O + Phosphate + Pyridoxal phosphate + H+  (cytosol)

84. Phosphatidylglycerol synthase (n-C14:0), EC 2.7.8.5
   Glycerol-3-phosphate + CDP-1,2-ditetradecanoylglycerol <-> CMP + Phosphatidylglycerophosphate ditetradecanoyl  (cytosol)

85. Peptidoglycan synthesis
   Undecaprenyl-diphospho-N-acetylmuramoyl-(N-acetylglucosamine)-L-alanyl-gamma-D-glutamyl-L-lysyl-D-alanyl-D-alanine + Undecaprenyl-diphospho-N-acetylmuramoyl--N-acetylglucosamine-L-ala-D-glu-meso-2-6-diaminopimeloyl-D-ala-D-ala + 4 ATP + H2O -> generic peptidoglycan (mass) + Bactoprenyl diphosphate + 0.5 D-Alanine + 4 ADP + 4 Phosphate  (cytosol)

86. rxn41610_c
   Phosphate + Celloheptaose <-> Maltohexaose + Glucose-1-phosphate  (cytosol)

87. Maltodextrin phosphorylase (maltopentaose)
   Maltopentaose + Phosphate <-> Maltotetraose + Glucose-1-phosphate  (cytosol)

88. Maltodextrin phosphorylase (maltohexaose)
   Phosphate + Maltohexaose <-> Glucose-1-phosphate + Maltopentaose  (cytosol)

89. (E)-Octaprenyl-Diphosphate:Isopentenyl-Diphosphate Octaprenyltranstransferase, EC 2.5.1.-, 2.5.1.84, 2.5.1.85
   Isopentenyldiphosphate + Farnesylfarnesylgeraniol -> Solanesyl diphosphate + PPi + H+  (cytosol)

90. OPPSYN-RXN, EC 2.5.1.-
   Solanesyl diphosphate + Isopentenyldiphosphate -> PPi + H+ + (2E,6E,10E,14E,18E,22E,26E,30E,34E)-3,7,11,15,19,23,27,31,35,39-decamethyltetraconta-2,6,10,14,18,22,26,30,34,38-decaen-1-yl diphosphate  (cytosol)

91. undecaprenyl-diphosphate synthase
   (2E,6E,10E,14E,18E,22E,26E,30E,34E)-3,7,11,15,19,23,27,31,35,39-decamethyltetraconta-2,6,10,14,18,22,26,30,34,38-decaen-1-yl diphosphate + Isopentenyldiphosphate -> PPi + H+ + Bactoprenyl diphosphate  (cytosol)